Metabolite Repair in Escherichia coli (genome 562.50567)
Subsystem of BiGGr 562_50567, a genome-scale metabolic model of Escherichia coli (genome 562.50567). It holds 8 reactions and 2 genes.
The model file names no subsystems; reactions are grouped by the subsystem or pathway that their identifiers have in BiGG, VMH, KEGG or MetaCyc, so a group may be only a fragment of its pathway.

- ADP(3-) + (S)-NADPHX(4-) -> adenosine 5'-monophosphate(2-) + hydron + NADPH(4-) + phosphate in the cytosol. NADPHX dehydratase, encoded by DKLOCOCN_04641. Rhea 32235.
- H2O + NADPH(4-) -> (R)-NADPHX(4-) in the cytosol. NADPH hydratase, encoded by DKLOCOCN_02518. Rhea 57368.
- (R)-NADPHX(4-) <-> (S)-NADPHX(4-) in the cytosol. NADPHX epimerase, encoded by DKLOCOCN_04641. Rhea 32227.
- H2O + NADPH(4-) -> (S)-NADPHX(4-) in the cytosol. NADPH hydratase, encoded by DKLOCOCN_02518. Rhea 57372.
- H2O + NADH(2-) -> (R)-NADHX(2-) in the cytosol. NADH hydratase, encoded by DKLOCOCN_02518. Rhea 57360.
- (S)-NADHX(2-) <-> (R)-NADHX(2-) in the cytosol. NADHX epimerase, encoded by DKLOCOCN_04641. Rhea 32215.
- ADP(3-) + (S)-NADHX(2-) -> adenosine 5'-monophosphate(2-) + hydron + NADH(2-) + phosphate in the cytosol. NADHX dehydratase, encoded by DKLOCOCN_04641. Rhea 32223.
- H2O + NADH(2-) -> (S)-NADHX(2-) in the cytosol. NADH hydratase, encoded by DKLOCOCN_02518. Rhea 57364.